Cardiolipin Biosynthesis CL(i-12:0/i-12:0/13:0/i-24:0) (SMP0430985)

Organism: Mus musculus
Category: Metabolite Pathway / Metabolic

Summary:
Cardiolipin (CL) is an important component of the inner mitochondrial membrane where it constitutes about 20% of the total lipid composition. It is essential for the optimal function of numerous enzymes that are involved in mitochondrial energy metabolism (Wikipedia). Cardiolipin biosynthesis occurs mainly in the mitochondria, but there also exists an alternative synthesis route for CDP-diacylglycerol that takes place in the endoplasmic reticulum. This second route may supplement this pathway. All membrane-localized enzymes are coloured dark green in the image. First, dihydroxyacetone phosphate (or glycerone phosphate) from glycolysis is used by the cytosolic enzyme glycerol-3-phosphate dehydrogenase [NAD(+)] to synthesize sn-glycerol 3-phosphate. Second, the mitochondrial outer membrane enzyme glycerol-3-phosphate acyltransferase esterifies an acyl-group to the sn-1 position of sn-glycerol 3-phosphate to form 1-acyl-sn-glycerol 3-phosphate (lysophosphatidic acid or LPA). Third, the enzyme 1-acyl-sn-glycerol-3-phosphate acyltransferase converts LPA into phosphatidic acid (PA or 1,2-diacyl-sn-glycerol 3-phosphate) by esterifying an acyl-group to the sn-2 position of the glycerol backbone. PA is then transferred to the inner mitochondrial membrane to continue cardiolipin synthesis. Fourth, magnesium-dependent phosphatidate cytidylyltransferase catalyzes the conversion of PA into CDP-diacylglycerol. Fifth, CDP-diacylglycerol--glycerol-3-phosphate 3-phosphatidyltransferase synthesizes phosphatidylglycerophosphate (PGP). Sixth, phosphatidylglycerophosphatase and protein-tyrosine phosphatase dephosphorylates PGP to form phosphatidylglycerol (PG). Last, cardiolipin synthase catalyzes the synthesis of cardiolipin by transferring a phosphatidyl group from a second CDP-diacylglycerol to PG. It requires a divalent metal cation cofactor.

Reactions among these elements:
1. Dihydroxyacetone phosphate + NADH => Glycerol 3-phosphate + NAD; catalysed by Glycerol-3-phosphate dehydrogenase [NAD(+)], cytoplasmic (Gpd1)
2. Isododecanoyl-CoA + Glycerol 3-phosphate => Coenzyme A + LysoPA(i-12:0/0:0); catalysed by Glycerol-3-phosphate acyltransferase
3. LysoPA(i-12:0/0:0) + Isododecanoyl-CoA => PA(i-12:0/i-12:0) + Coenzyme A; catalysed by 1-Acyl-sn-glycerol-3-phosphate acyltransferase epsilon
4. Cytidine triphosphate + PA(i-12:0/i-12:0) => Pyrophosphate + CDP-DG(i-12:0/i-12:0); catalysed by Phosphatidate cytidylyltransferase 2
5. CDP-DG(i-12:0/i-12:0) + Glycerol 3-phosphate => PGP(i-12:0/i-12:0) + Cytidine monophosphate; catalysed by CDP-diacylglycerol--glycerol-3-phosphate 3-phosphatidyltransferase, mitochondrial

Proteins:
Glycerol-3-phosphate dehydrogenase [NAD(+)], cytoplasmic (Gpd1, P13707); Glycerol-3-phosphate dehydrogenase [NAD(+)], cytoplasmic (Gpd1, Q5DTS5); 1-Acyl-sn-glycerol-3-phosphate acyltransferase epsilon (Agpat5, Q9D1E8); 1-acyl-sn-glycerol-3-phosphate acyltransferase epsilon (Agpat5, Q8CGN6); Phosphatidate cytidylyltransferase 2 (Cds2, Q99L43); Phosphatidate cytidylyltransferase 2 (Cds2, Q6NSU1); CDP-diacylglycerol--glycerol-3-phosphate 3-phosphatidyltransferase, mitochondrial (Pgs1, Q8BHF7); CDP-diacylglycerol--glycerol-3-phosphate 3-phosphatidyltransferase, mitochondrial (Pgs1, Q8R4R7); Phosphatidylglycerophosphatase and protein-tyrosine phosphatase 1 (Ptpmt1, Q66GT5); Phosphatidylglycerophosphatase and protein-tyrosine phosphatase 1 (Ptpmt1, Q9D622); Glycerol-3-phosphate acyltransferase; Cardiolipin synthase

Genes in the diagram:
Gpam, Crls1

Metabolites:
CDP-DG(i-12:0/i-12:0); Coenzyme A; Cytidine monophosphate; Cytidine triphosphate; Dihydroxyacetone phosphate; Glycerol 3-phosphate; Hydrogen Ion; Isododecanoyl-CoA; LysoPA(i-12:0/0:0); NAD; NADH; PA(i-12:0/i-12:0); PG(16:0/16:0); PGP(i-12:0/i-12:0); Phosphate; Pyrophosphate; Water

References:
PMID 3027100, PMID 3755721, PMID 3015943, PMID 1721057, PMID 16682971, PMID 16141072